KBase model GCF_000307105.1: Terpenoid backbone biosynthesis
Organism: Desulfobacula toluolica Tol2
13 reactions and 14 genes.
The model file names no subsystems; reactions are grouped by the subsystem or pathway that their identifiers have in BiGG, VMH, KEGG or MetaCyc, so a group may be only a fragment of its pathway.

1. dimethyallyl diphosphate:NADP+ oxidoreductase, EC 1.17.1.2
   NADPH + H+ + 1-Hydroxy-2-methyl-2-butenyl 4-diphosphate => H2O + NADP + DMAPP  (cytosol)
   Genes: TOL2_RS19375

2. Isopentenyl-diphosphate delta3-delta2-isomerase, EC 5.3.3.2
   Isopentenyldiphosphate <=> DMAPP  (cytosol)
   Genes: TOL2_RS14685 and TOL2_RS14785 and TOL2_RS08570 and TOL2_RS14485 and TOL2_RS14575 and TOL2_RS14895

3. Dimethylallyl-diphosphate:isopentenyl-diphosphate, EC 2.5.1.1
   Isopentenyldiphosphate + DMAPP => PPi + H+ + Geranyldiphosphate  (cytosol)
   Genes: TOL2_RS10645 and TOL2_RS22835

4. Geranyl-diphosphate:isopentenyl-diphosphate geranyltrans-transferase, EC 2.5.1.10
   Isopentenyldiphosphate + Geranyldiphosphate => PPi + H+ + Farnesyldiphosphate  (cytosol)
   Genes: TOL2_RS10645 and TOL2_RS22835

5. trans,trans-Farnesyl-diphosphate:isopentenyl-diphosphate farnesyltranstransferase, EC 2.5.1.29
   Isopentenyldiphosphate + Farnesyldiphosphate => PPi + H+ + Geranylgeranyl diphosphate  (cytosol)
   Genes: TOL2_RS22835

6. Undecaprenyl diphosphate synthase, EC 2.5.1.31
   8 Isopentenyldiphosphate + Farnesyldiphosphate <=> 8 PPi + 8 H+ + Bactoprenyl diphosphate  (cytosol)
   Genes: TOL2_RS08805

7. 1-Deoxy-D-xylulose-5-phosphate isomeroreductase, EC 1.1.1.267
   NADP + 2-C-methyl-D-erythritol4-phosphate <=> NADPH + H+ + 1-deoxy-D-xylulose5-phosphate  (cytosol)
   Genes: TOL2_RS08815

8. 1-hydroxy-2-methyl-2-(E)-butenyl 4-diphosphate reductase (dmpp), EC 1.17.1.2
   NADH + H+ + 1-Hydroxy-2-methyl-2-butenyl 4-diphosphate => H2O + NAD + DMAPP  (cytosol)
   Genes: TOL2_RS19375

9. isopentenyl-diphosphate:NAD+ oxidoreductase, EC 1.17.1.2
   NADH + H+ + 1-Hydroxy-2-methyl-2-butenyl 4-diphosphate => H2O + NAD + Isopentenyldiphosphate  (cytosol)
   Genes: TOL2_RS19375

10. CTP: 2-C-Methyl-D-erythritol 4-phosphate cytidylyltransferase, EC 2.7.7.60
   CTP + 2-C-methyl-D-erythritol4-phosphate <=> PPi + 4--cytidine5-diphospho-2-C-methyl-D-erythritol  (cytosol)
   Genes: TOL2_RS12620

11. ATP:4-(Cytidine 5'-diphospho)-2-C-methyl-D-erythritol 2-phosphotransferase, EC 2.7.1.148
   ATP + 4--cytidine5-diphospho-2-C-methyl-D-erythritol <=> ADP + H+ + 2-phospho-4--cytidine5-diphospho-2-C-methyl-D-erythritol  (cytosol)
   Genes: TOL2_RS06435

12. 2-Phospho-4-(cytidine 5'-diphospho)-2-C-methyl-D-erythritol CMP-lyase (cyclizing), EC 4.6.1.12
   2-phospho-4--cytidine5-diphospho-2-C-methyl-D-erythritol <=> CMP + 2-C-methyl-D-erythritol2-4-cyclodiphosphate  (cytosol)
   Genes: TOL2_RS05945

13. isopentenyl-diphosphate:NAD(P)+ oxidoreductase, EC 1.17.1.2
   NADPH + H+ + 1-Hydroxy-2-methyl-2-butenyl 4-diphosphate => H2O + NADP + Isopentenyldiphosphate  (cytosol)
   Genes: TOL2_RS19375

Genes: TOL2_RS19375, TOL2_RS22835, TOL2_RS08815, TOL2_RS14685, TOL2_RS14785, TOL2_RS08570, TOL2_RS14485, TOL2_RS14575, TOL2_RS14895, TOL2_RS05945, TOL2_RS06435, TOL2_RS12620, TOL2_RS10645, TOL2_RS08805